N-Acetylneuraminate, N-Acetylmannosamine, and N-Acetylglucosamine Degradation (SMP0469530)

Organism: Agrobacterium tumefaciens str. C58
Category: Metabolite Pathway / Metabolic
Propagated by homology from SMP0002044

Summary
The degradation of N-acetylneuraminate begins with its incorporation into the cytosol through a hydrogen symporter. Once inside the cytosol it is degraded by a N-acetylneuraminate lyase resulting in a release of a pyruvic acid and N-acetymannosamine. The latter compound is phosphorylated by an ATP driven N-Acetylmannosamine kinase resulting in the release of an ADP, a hydrogen ion and a N-Acetyl-D-mannosamine 6-phosphate. This phosphorylated compound is then metabolized by a putative N-acetylmannosamine-6-phosphate 2-epimerase resulting in the release of a N-Acetyl-D-glucosamine 6-phosphate. This compound is then deacetylated through a N-acetylglucosamine-6-phosphate deacetylase resulting in the release of an Acetic acid and a glucosamine 6-phosphate This compound can then be deaminated through a glucosamine-6-phosphate deaminase resulting in the release of an ammonium and a beta-D-fructofuranose 6-phosphate which can then be incorporated into the glycolysis pathway.